Pathway: Pantothenate and CoA biosynthesis - Aeromonas hydrophila AH10
KEGG pathway ahi00770
Organism: Aeromonas hydrophila AH10 (Prokaryotes > Bacteria > other Gammaproteobacteria > Aeromonas)
Genes are placed on KEGG's reference pathway by orthology. The organism may not use every step.
Class: Metabolism > Metabolism of cofactors and vitamins

[Coenzyme A biosynthesis, pantothenate => CoA (module M00120, complete in this genome)]
Step 1: Pantothenate => D-4'-Phosphopantothenate. ATP + Pantothenate <=> ADP + D-4'-Phosphopantothenate (R03018, EC 2.7.1.33). Catalysed by type I pantothenate kinase: VU14_01465.
Step 2: D-4'-Phosphopantothenate => (R)-4'-Phosphopantothenoyl-L-cysteine. CTP + D-4'-Phosphopantothenate + L-Cysteine <=> CMP + Diphosphate + (R)-4'-Phosphopantothenoyl-L-cysteine (R04231, EC 6.3.2.5). Catalysed by phosphopantothenoylcysteine decarboxylase / phosphopantothenate---cysteine ligase: VU14_21670.
Step 3: (R)-4'-Phosphopantothenoyl-L-cysteine => Pantetheine 4'-phosphate. (R)-4'-Phosphopantothenoyl-L-cysteine <=> Pantetheine 4'-phosphate + CO2 (R03269, EC 4.1.1.36). Catalysed by phosphopantothenoylcysteine decarboxylase / phosphopantothenate---cysteine ligase: VU14_21670.
Step 4: Pantetheine 4'-phosphate <=> Dephospho-CoA. ATP + Pantetheine 4'-phosphate <=> Diphosphate + Dephospho-CoA (R03035, EC 2.7.7.3). Catalysed by pantetheine-phosphate adenylyltransferase: VU14_21640.
Step 5: Dephospho-CoA => CoA. ATP + Dephospho-CoA <=> ADP + CoA (R00130, EC 2.7.1.24). Catalysed by dephospho-CoA kinase: coaE (VU14_02340).

[Pantothenate biosynthesis, valine/L-aspartate => pantothenate (module M00119, partly present)]
Step 1: L-Valine <=> 3-Methyl-2-oxobutanoic acid. L-Valine + 2-Oxoglutarate <=> 3-Methyl-2-oxobutanoic acid + L-Glutamate (R01214, EC 2.6.1.42). Catalysed by branched-chain amino acid aminotransferase: VU14_00845.
Step 2: 3-Methyl-2-oxobutanoic acid => 2-Dehydropantoate. 5,10-Methylenetetrahydrofolate + 3-Methyl-2-oxobutanoic acid + H2O <=> Tetrahydrofolate + 2-Dehydropantoate (R01226, EC 2.1.2.11). Catalysed by 3-methyl-2-oxobutanoate hydroxymethyltransferase: panB (VU14_04000).
Step 3: 2-Dehydropantoate <=> (R)-Pantoate. (R)-Pantoate + NADP+ <=> 2-Dehydropantoate + NADPH + H+ (R02472, EC 1.1.1.169). Catalysed by 2-dehydropantoate 2-reductase: VU14_17045.
Step 4: New starting compound: L-Aspartate => beta-Alanine. Reaction R00489. No gene is listed for this step.
Step 5: (R)-Pantoate + beta-Alanine => Pantothenate. ATP + (R)-Pantoate + beta-Alanine <=> AMP + Diphosphate + Pantothenate (R02473, EC 6.3.2.1). Catalysed by pantoate--beta-alanine ligase: panC (VU14_03995).

[Further reactions]
Pantetheine 4'-phosphate <=> Dephospho-CoA. Dephospho-CoA + H2O <=> Pantetheine 4'-phosphate + AMP (R03036, EC 3.6.1.9). Catalysed by nucleoside triphosphate diphosphatase: mazG (VU14_18405).
CoA + Apo-[acyl-carrier protein] => Acyl-carrier protein + Adenosine 3',5'-bisphosphate. CoA + Apo-[acyl-carrier protein] <=> Adenosine 3',5'-bisphosphate + Acyl-carrier protein (R01625, EC 2.7.8.7, 2.7.8.-). Catalysed by enterobactin synthetase component D / holo-[acyl-carrier protein] synthase: VU14_09460; 4'-phosphopantetheinyl transferase: VU14_16130.
Acyl-carrier protein => Pantetheine 4'-phosphate + Apo-[acyl-carrier protein]. Acyl-carrier protein + H2O <=> Pantetheine 4'-phosphate + Apo-[acyl-carrier protein] (R01623, EC 3.1.4.14). Catalysed by acyl carrier protein phosphodiesterase: VU14_14165.
Pyruvate => (S)-2-Acetolactate. (S)-2-Acetolactate + CO2 <=> 2 Pyruvate (R00226, EC 2.2.1.6). Catalysed by acetolactate synthase I/II/III large subunit: VU14_00835, VU14_17055, VU14_18075; acetolactate synthase I/III small subunit: ilvH (VU14_18070); acetolactate synthase II small subunit: VU14_00840.
(S)-2-Acetolactate => (R)-2,3-Dihydroxy-3-methylbutanoate. (R)-2,3-Dihydroxy-3-methylbutanoate + NADP+ <=> (S)-2-Acetolactate + NADPH + H+ (R04439, EC 1.1.1.86). Catalysed by ketol-acid reductoisomerase: VU14_21705.
(R)-2,3-Dihydroxy-3-methylbutanoate => 3-Methyl-2-oxobutanoic acid. (R)-2,3-Dihydroxy-3-methylbutanoate <=> 3-Methyl-2-oxobutanoic acid + H2O (R04441, EC 4.2.1.9). Catalysed by dihydroxy-acid dehydratase: VU14_00850.
5,6-Dihydrouracil => 3-Ureidopropionate. 5,6-Dihydrouracil + H2O <=> 3-Ureidopropionate (R02269, EC 3.5.2.2). Catalysed by dihydropyrimidinase: VU14_10210.
Pantetheine => Pantetheine 4'-phosphate. ATP + Pantetheine <=> ADP + Pantetheine 4'-phosphate (R02971, EC 2.7.1.33). Catalysed by type I pantothenate kinase: VU14_01465.
N-((R)-Pantothenoyl)-L-cysteine => (R)-4'-Phosphopantothenoyl-L-cysteine. ATP + N-((R)-Pantothenoyl)-L-cysteine <=> ADP + (R)-4'-Phosphopantothenoyl-L-cysteine (R04391, EC 2.7.1.33). Catalysed by type I pantothenate kinase: VU14_01465.

[Other genes on the map]
/: holo-[acyl-carrier protein] synthase [EC:6.3.2.14 2.7.8.7]

[Modules complete in this genome]
Valine/isoleucine biosynthesis, pyruvate => valine / 2-oxobutanoate => isoleucine (M00019)
Coenzyme A biosynthesis, pantothenate => CoA (M00120)
